Path2Models BMID000000140244: Lipoic acid metabolism
Organism: Rhodobacter sphaeroides (strain KD131 / KCTC 12085)
4 reactions and 2 genes.
The model assigns no subsystems; reactions are grouped by the KEGG pathway of their KEGG reaction, so a group may be only a fragment of its pathway. Arrows are two-way because the pipeline did not curate directions.

1. protein N6-(octanoyl)lysine:sulfur sulfurtransferase, EC 2.8.1.8
   2 5'-deoxyadenosine + 2 L-methionine zwitterion + a [lipoyl-carrier protein] N6-lipoyl-L-lysine ⇌ 2 S-adenosyl-L-methionine + Protein N6-(octanoyl)lysine + 2 a sulfur acceptor  (intracellular)
   Genes: RSKD131_1089

2. octanoyl-[acp]:protein N6-octanoyltransferase, EC 2.3.1.181
   apoprotein + octanoyl-[acyl-carrier protein] ⇌ Protein N6-(octanoyl)lysine + holo-[acyl-carrier protein]  (intracellular)
   Genes: RSKD131_0189

3. lipoyl-[acp]:protein N6-lipoyltransferase, EC 2.3.1.181
   holo-[acyl-carrier protein] + a [lipoyl-carrier protein] N6-lipoyl-L-lysine ⇌ Lipoyl-[acp] + apoprotein  (intracellular)
   Genes: RSKD131_0189

4. octanoyl-[acp]:sulfur sulfurtransferase, EC 2.8.1.8
   2 5'-deoxyadenosine + 2 L-methionine zwitterion + Lipoyl-[acp] ⇌ 2 S-adenosyl-L-methionine + 2 a sulfur acceptor + octanoyl-[acyl-carrier protein]  (intracellular)
   Genes: RSKD131_1089

Genes: RSKD131_1089, RSKD131_0189